Terpenoid backbone biosynthesis in Escherichia coli KTE121
Subsystem of AGORA2 Escherichia coli KTE121, a genome-scale metabolic model of Escherichia coli KTE121, version 2.01. It holds 20 reactions and 16 genes.

1. 1-deoxy-D-xylulose 5-phosphate synthase (DXPS), EC 4.1.3.37
   Glyceraldehyde 3-phosphate + H+ + Pyruvate → CO2 + 1-deoxy-D-xylulose 5-phosphate  (cytosol)
   Genes: 1182711.3.4908.peg

2. 1-deoxy-D-xylulose reductoisomerase, reversible (DXPRIr), EC 1.1.1.267
   1-deoxy-D-xylulose 5-phosphate + H+ + NADPH ⇌ 2-C-methyl-D-erythritol 4-phosphate + NADP+  (cytosol)
   Genes: A1Y9_RS02845 or WP_000811923.1

3. 2-C-methyl-D-erythritol 4-phosphate cytidylyltransferase (MEPCT), EC 2.7.7.60
   2-C-methyl-D-erythritol 4-phosphate + CTP + H+ → 4-(cytidine 5-diphospho)-2-C-methyl-D-erythritol + Diphosphate  (cytosol)
   Genes: WP_000246131.1 or A1Y9_RS13220

4. 4-(cytidine 5-diphospho)-2-C-methyl-D-erythritol kinase (CDPMEK), EC 2.7.1.148
   4-(cytidine 5-diphospho)-2-C-methyl-D-erythritol + ATP → 2-phospho-4-(cytidine 5-diphospho)-2-C-methyl-D-erythritol + ADP + H+  (cytosol)
   Genes: A1Y9_RS21660

5. 2-C-methyl-D-erythritol 2,4-cyclodiphosphate synthase (MECDPS), EC 4.6.1.12
   2-phospho-4-(cytidine 5-diphospho)-2-C-methyl-D-erythritol → 2-C-methyl-D-erythritol 2,4-cyclodiphosphate + CMP  (cytosol)
   Genes: A1Y9_RS13225 or WP_001219242.1

6. 2C-methyl-D-erythritol 2,4 cyclodiphosphate dehydratase (MECDPDH2), EC 1.17.7.1
   2-C-methyl-D-erythritol 2,4-cyclodiphosphate + NADH → 1-hydroxy-2-methyl-2-(E)-butenyl 4-diphosphate + H2O + NAD+  (cytosol)
   Genes: A1Y9_RS14515

7. 1-hydroxy-2-methyl-2-(E)-butenyl 4-diphosphate reductase (dmpp) (DMPPS), EC 1.17.1.2
   1-hydroxy-2-methyl-2-(E)-butenyl 4-diphosphate + H+ + NADH → Dimethylallyl diphosphate + H2O + NAD+  (cytosol)
   Genes: A1Y9_RS03545 or WP_001166395.1

8. Dimethylallyl-diphosphate:aspulvinone-E dimethylallyltransferase (DMADPMAT)
   Aspulvinone E + 2 Dimethylallyl diphosphate ⇌ Aspulvinone H + 2 Diphosphate  (cytosol)
   Genes: A1Y9_RS05660

9. 4-hydroxy-3-methylbut-2-enyl diphosphate reductase (NADP), reversible (DMPPS2r), EC 1.17.1.2
   1-hydroxy-2-methyl-2-(E)-butenyl 4-diphosphate + H+ + NADPH ⇌ Dimethylallyl diphosphate + H2O + NADP+  (cytosol)
   Genes: A1Y9_RS03545 or WP_001166395.1

10. dimethylallyl-diphosphate:leachianone-G 2-dimethylallyltransferase (LCNGDMAT)
   Dimethylallyl diphosphate + Leachianone G ⇌ Diphosphate + Sophoraflavanone G  (cytosol)
   Genes: A1Y9_RS05025

11. dimethylallyl-diphosphate:naringenin 8-dimethylallyltransferase (NGNDMAT)
   Dimethylallyl diphosphate + Naringenin ⇌ Flavaprenin + Diphosphate  (cytosol)
   Genes: A1Y9_RS06305

12. 1-hydroxy-2-methyl-2-(E)-butenyl 4-diphosphate reductase (ipdp) (IPDPS), EC 1.17.1.2
   1-hydroxy-2-methyl-2-(E)-butenyl 4-diphosphate + H+ + NADH → H2O + Isopentenyl diphosphate + NAD+  (cytosol)
   Genes: A1Y9_RS03545 or WP_001166395.1

13. geranylgeranyltranstransferase (GGTT), EC 2.5.1.81
   2-trans,6-trans,10-trans-geranylgeranyl diphosphate(3-) + Isopentenyl diphosphate → all-trans-Pentaprenyl diphosphate + Diphosphate  (cytosol)
   Genes: A1Y9_RS10430

14. trans-pentaprenyltranstransferase (PPTT), EC 2.5.1.90
   Isopentenyl diphosphate + all-trans-Pentaprenyl diphosphate → all-trans-Hexaprenyl diphosphate + Diphosphate  (cytosol)
   Genes: A1Y9_RS10430

15. trans-hexaprenyltranstransferase (HEXTT), EC 2.5.1.30
   all-trans-Hexaprenyl diphosphate + Isopentenyl diphosphate → all-trans-Heptaprenyl diphosphate + Diphosphate  (cytosol)
   Genes: A1Y9_RS10430

16. all-trans-Heptaprenyltransferase (HETT), EC 2.5.1.90
   all-trans-Heptaprenyl diphosphate + Isopentenyl diphosphate → all-trans-Octaprenyl diphosphate + Diphosphate  (cytosol)
   Genes: A1Y9_RS10430

17. prenyl transferase (PREN), EC 2.5.1.30
   Farnesyl diphosphate + 4 Isopentenyl diphosphate → all-trans-Heptaprenyl diphosphate + 4 Diphosphate  (cytosol)

18. isopentenyl-diphosphateNAD(P)+ oxidoreductase (IPDPS2), EC 1.17.1.2
   1-hydroxy-2-methyl-2-(E)-butenyl 4-diphosphate + H+ + NADPH → H2O + Isopentenyl diphosphate + NADP+  (cytosol)
   Genes: WP_001166395.1 or A1Y9_RS03545

19. S-prenyl-L-cysteine:oxygen oxidoreductase (PCYSOR)
   H2O + O2 + Prenyl-L-cysteine → L-cysteine + Hydrogen peroxide + Prenal  (cytosol)
   Genes: WP_001295196.1

20. solanesyl-diphosphate:4-hydroxybenzoate nonaprenyltransferase (SDPNPT)
   4-hydroxybenzoate + all-trans-Nonaprenyl diphosphate; solanesyl diphosphate ⇌ Nonaprenyl-4-hydroxybenzoate + Diphosphate  (cytosol)
   Genes: A1Y9_RS05660

Genes: A1Y9_RS21660, A1Y9_RS05660, A1Y9_RS03545, WP_001166395.1, A1Y9_RS02845, WP_000811923.1, 1182711.3.4908.peg, A1Y9_RS10430, A1Y9_RS05025, A1Y9_RS14515, A1Y9_RS13225, WP_001219242.1, WP_000246131.1, A1Y9_RS13220, A1Y9_RS06305, WP_001295196.1